Energy Metabolism in Caecibacter massiliensis Marseille P2974
Subsystem of EMBL GEMs Caecibacter massiliensis Marseille P2974, a genome-scale metabolic model of Caecibacter massiliensis Marseille P2974. It holds 4 reactions and 5 genes.
The model file names no subsystems; reactions are grouped by the subsystem or pathway that their identifiers have in BiGG, VMH, KEGG or MetaCyc, so a group may be only a fragment of its pathway.

- 2 Fe3+ [extracellular space] + Ubiquinol [cytosol] -> 2 Fe2+ [extracellular space] + 2 H+ [extracellular space] + Ubiquinone [cytosol]. Quinon:iron(III) oxidoreductase, no gene assigned.
- FADH2 + 2 NAD+ + Ferredoxin (reduced form 4:2) <-> FAD + 2 NADH + Ferredoxin (oxidized form 4:2) in the cytosol. NAD:FAD oxidoreductase, encoded by WP_075582160.1 and WP_075582277.1.
- 3 H+ [cytosol] + NADH [cytosol] + Ubiquinone [cytosol] -> NAD+ [cytosol] + 2 H+ [extracellular space] + Ubiquinol [cytosol]. NADH dehydrogenase, encoded by WP_059076939.1 or WP_075582224.1.
- FADH2 + Ubiquinone -> FAD + Ubiquinol in the cytosol. Succinate dehydrogenase cytochrome b, encoded by WP_059076254.1.

Genes: WP_075582160.1, WP_075582277.1, WP_059076939.1, WP_075582224.1, WP_059076254.1